Generated from the BioCyc Pathway/Genome Database Ruegeria pomeroyi DSS-3 (C-CoMP-STC/rpom-fba): Thiamine metabolism
Organism: an organism or community that the file does not name
15 reactions and 9 genes.
The model file names no subsystems; reactions are grouped by the subsystem or pathway that their identifiers have in BiGG, VMH, KEGG or MetaCyc, so a group may be only a fragment of its pathway.

1. RXN-12614
   glycine + dioxygen -> 2-iminoacetate + hydrogen peroxide + H+  (CCO-CYTOSOL)

2. THIAZOLSYN2-RXN, EC 2.8.1.10
   1-deoxy-D-xylulose 5-phosphate + 2-iminoacetate + a thiocarboxylated-[ThiS sulfur-carrier protein] -> 2-[(2R,5Z)-2-carboxy-4-methylthiazol-5(2H)-ylidene]ethyl phosphate + 2 H2O + a [ThiS sulfur-carrier protein]  (CCO-CYTOSOL)
   Genes: SPO_RS00240

3. RXN-12609, EC 5.3.99.10
   2-[(2R,5Z)-2-carboxy-4-methylthiazol-5(2H)-ylidene]ethyl phosphate -> 2-(2-carboxy-4-methylthiazol-5-yl)ethyl phosphate  (CCO-CYTOSOL)

4. RXN-12610, EC 2.5.1.3
   2-(2-carboxy-4-methylthiazol-5-yl)ethyl phosphate + 4-amino-2-methyl-5-(diphosphooxymethyl)pyrimidine + 2 H+ -> thiamine phosphate + CO2 + diphosphate  (CCO-CYTOSOL)
   Genes: SPO_RS08915 or SPO_RS10430 or SPO_RS00245

5. RXNQT-4191, EC 3.1.3.100
   thiamine phosphate + H2O -> thiamine + phosphate  (CCO-CYTOSOL)

6. THIAMINASE-RXN, EC 3.5.99.2
   H2O + thiamine -> H+ + 5-(2-hydroxyethyl)-4-methylthiazole + 4-amino-2-methyl-5-pyrimidinemethanol  (CCO-CYTOSOL)
   Genes: tenA [SPO_RS00260]

7. OHMETPYRKIN-RXN, EC 2.7.1.49
   ATP + 4-amino-2-methyl-5-pyrimidinemethanol -> H+ + ADP + 4-amino-2-methyl-5-(phosphooxymethyl)pyrimidine  (CCO-CYTOSOL)
   Genes: thiD [SPO_RS00225]

8. PYRIMSYN3-RXN, EC 2.7.4.7
   4-amino-2-methyl-5-(phosphooxymethyl)pyrimidine + ATP -> 4-amino-2-methyl-5-(diphosphooxymethyl)pyrimidine + ADP  (CCO-CYTOSOL)
   Genes: thiD [SPO_RS00225]

9. THI-P-SYN-RXN, EC 2.5.1.3
   4-methyl-5-(2-phosphooxyethyl)thiazole + 4-amino-2-methyl-5-(diphosphooxymethyl)pyrimidine + H+ -> thiamine phosphate + diphosphate  (CCO-CYTOSOL)
   Genes: SPO_RS08915 or SPO_RS10430 or SPO_RS00245

10. THI-P-KIN-RXN, EC 2.7.4.16
   thiamine phosphate + ATP -> thiamine diphosphate + ADP  (CCO-CYTOSOL)

11. THIAZOLSYN3-RXN, EC 2.7.1.50
   ATP + 5-(2-hydroxyethyl)-4-methylthiazole -> H+ + ADP + 4-methyl-5-(2-phosphooxyethyl)thiazole  (CCO-CYTOSOL)

12. THIAMIN-PYROPHOSPHOKINASE-RXN, EC 2.7.6.2
   thiamine + ATP -> H+ + thiamine diphosphate + AMP  (CCO-CYTOSOL)
   Genes: SPO_RS06735

13. RXN-9789, EC 2.7.7.73
   a [ThiS sulfur-carrier protein] + ATP + H+ -> a carboxy-adenylated-[ThiS sulfur-carrier protein] + diphosphate  (CCO-CYTOSOL)

14. DXS-RXN, EC 2.2.1.7
   H+ + pyruvate + D-glyceraldehyde 3-phosphate -> 1-deoxy-D-xylulose 5-phosphate + CO2  (CCO-CYTOSOL)
   Genes: dxs [SPO_RS01260]

15. RXN0-308
   L-cysteine + an [L-cysteine desulfurase]-L-cysteine -> L-alanine + an [L-cysteine desulfurase]-S-sulfanyl-L-cysteine  (CCO-CYTOSOL)
   Genes: SPO_RS10220